Path2Models BMID000000141187: genome-scale metabolic model of Synechococcus sp. (strain CC9902)
Generated automatically from KEGG and MetaCyc with the SuBliMinaL Toolbox for the Path2Models project (PMID 24180668). The file also holds 1556 placeholder transport steps without genes, one for each metabolite, which are not listed.

The model has 1576 reactions, 3049 metabolites and 1119 genes. Metabolites by compartment: intracellular 1508, extracellular 1508, biomass 33.
The model assigns no subsystems; reactions are grouped by the KEGG pathway of their KEGG reaction, so a group may be only a fragment of its pathway. Arrows are two-way because the pipeline did not curate directions.

Subsystems (reactions, genes):
- Reactions with no subsystem: 590, 324
- Pyrimidine metabolism: 74, 69
- Purine metabolism: 73, 121
- Porphyrin and chlorophyll metabolism: 67, 81
- Fatty acid biosynthesis: 45, 15
- Arginine and proline metabolism: 42, 57
- Glycolysis / Gluconeogenesis: 37, 46
- Amino sugar and nucleotide sugar metabolism: 36, 49
- Cysteine and methionine metabolism: 36, 43
- Carotenoid biosynthesis: 35, 11
- Pyruvate metabolism: 33, 34
- Glycine, serine and threonine metabolism: 30, 35
- Phenylalanine, tyrosine and tryptophan biosynthesis: 30, 37
- Aminoacyl-tRNA biosynthesis: 26, 48
- Alanine, aspartate and glutamate metabolism: 25, 40
- Glyoxylate and dicarboxylate metabolism: 24, 29
- Valine, leucine and isoleucine biosynthesis: 24, 20
- Pentose phosphate pathway: 23, 30
- Methane metabolism: 22, 31
- Citrate cycle (TCA cycle): 22, 19
- Starch and sucrose metabolism: 21, 24
- Nitrogen metabolism: 21, 20
- Folate biosynthesis: 21, 21
- Carbon fixation pathways in prokaryotes: 20, 28
- Ubiquinone and other terpenoid-quinone biosynthesis: 20, 20
- One carbon pool by folate: 20, 18
- Nicotinate and nicotinamide metabolism: 20, 21
- Carbon fixation in photosynthetic organisms: 19, 32
- Glutathione metabolism: 19, 25
- Terpenoid backbone biosynthesis: 19, 23
- Biotin metabolism: 18, 16
- Pantothenate and CoA biosynthesis: 17, 22
- Glycerolipid metabolism: 16, 16
- Peptidoglycan biosynthesis: 15, 21
- Fructose and mannose metabolism: 14, 20
- Valine, leucine and isoleucine degradation: 13, 9
- Sulfur metabolism: 13, 18
- Lysine biosynthesis: 13, 20
- Histidine metabolism: 13, 18
- Selenocompound metabolism: 13, 12
- Glycerophospholipid metabolism: 12, 14
- Cyanoamino acid metabolism: 10, 12
- Riboflavin metabolism: 10, 12
- Lipopolysaccharide biosynthesis: 9, 12
- Thiamine metabolism: 9, 11
- Biosynthesis of unsaturated fatty acids: 8, 11
- Vitamin B6 metabolism: 8, 7
- Galactose metabolism: 7, 9
- Butanoate metabolism: 7, 14
- Streptomycin biosynthesis: 7, 13
- Phenylalanine metabolism: 6, 4
- Tryptophan metabolism: 6, 4
- D-Glutamine and D-glutamate metabolism: 6, 15
- Lipoic acid metabolism: 6, 4
- Steroid degradation: 6, 1
- C5-Branched dibasic acid metabolism: 5, 9
- Aminobenzoate degradation: 5, 2
- Inositol phosphate metabolism: 4, 4
- Pentose and glucuronate interconversions: 4, 6
- Glucosinolate biosynthesis: 4, 4
- beta-Alanine metabolism: 4, 3
- Tyrosine metabolism: 4, 3
- Bisphenol degradation: 4, 1
- Polyketide sugar unit biosynthesis: 4, 9
- Propanoate metabolism: 4, 6
- Polycyclic aromatic hydrocarbon degradation: 4, 2
- Taurine and hypotaurine metabolism: 4, 3
- Benzoate degradation: 4, 2
- Xylene degradation: 4, 2
- Ascorbate and aldarate metabolism: 3, 3
- Arachidonic acid metabolism: 3, 3
- Chloroalkane and chloroalkene degradation: 3, 1
- Limonene and pinene degradation: 3, 2
- Fatty acid degradation: 2, 4
- Lysine degradation: 2, 3
- Isoquinoline alkaloid biosynthesis: 2, 2
- Tropane, piperidine and pyridine alkaloid biosynthesis: 2, 2
- D-Alanine metabolism: 2, 4
- Phenylpropanoid biosynthesis: 2, 1
- Monoterpenoid biosynthesis: 2, 0
- Dioxin degradation: 2, 1
- Biosynthesis of siderophore group nonribosomal peptides: 1, 2
- Atrazine degradation: 1, 6
- Novobiocin biosynthesis: 1, 2
- Benzoxazinoid biosynthesis: 1, 3
- Butirosin and neomycin biosynthesis: 1, 2
- Biosynthesis of vancomycin group antibiotics: 1, 2
- Tetracycline biosynthesis: 1, 4
- Aflatoxin biosynthesis: 1, 4
- Fatty acid elongation: 1, 1
- Zeatin biosynthesis: 1, 1
- Penicillin and cephalosporin biosynthesis: 1, 1
- Stilbenoid, diarylheptanoid and gingerol biosynthesis: 1, 1
- Biosynthesis of ansamycins: 1, 1
- Styrene degradation: 1, 2
- Linoleic acid metabolism: 1, 1

Biomass reaction BIOMASS_REACTION: glycine + L-tyrosine zwitterion + L-aspartate(1-) + L-lysinium(1+) + L-threonine zwitterion + L-isoleucine zwitterion + L-leucine zwitterion + L-valine zwitterion + L-argininium(1+) + L-asparagine zwitterion + glutamate(1-) + L-glutamine zwitterion + L-proline + L-histidine zwitterion + L-alanine zwitterion + L-serine + L-cysteine zwitterion + L-methionine zwitterion + L-phenylalanine + L-tryptophan zwitterion + AMP + GMP(3-) + CMP + UMP(2-) + dAMP + dGMP(2-) + dCMP(2-) + dTMP + glycogen + ATP => ADP + phosphate + biomass